Cardiolipin Biosynthesis CL(i-14:0/a-15:0/i-15:0/16:0) (SMP0418190)

Organism: Mus musculus
Category: Metabolite Pathway / Metabolic

Description:
Cardiolipin (CL) is an important component of the inner mitochondrial membrane where it constitutes about 20% of the total lipid composition. It is essential for the optimal function of numerous enzymes that are involved in mitochondrial energy metabolism (Wikipedia). Cardiolipin biosynthesis occurs mainly in the mitochondria, but there also exists an alternative synthesis route for CDP-diacylglycerol that takes place in the endoplasmic reticulum. This second route may supplement this pathway. All membrane-localized enzymes are coloured dark green in the image. First, dihydroxyacetone phosphate (or glycerone phosphate) from glycolysis is used by the cytosolic enzyme glycerol-3-phosphate dehydrogenase [NAD(+)] to synthesize sn-glycerol 3-phosphate. Second, the mitochondrial outer membrane enzyme glycerol-3-phosphate acyltransferase esterifies an acyl-group to the sn-1 position of sn-glycerol 3-phosphate to form 1-acyl-sn-glycerol 3-phosphate (lysophosphatidic acid or LPA). Third, the enzyme 1-acyl-sn-glycerol-3-phosphate acyltransferase converts LPA into phosphatidic acid (PA or 1,2-diacyl-sn-glycerol 3-phosphate) by esterifying an acyl-group to the sn-2 position of the glycerol backbone. PA is then transferred to the inner mitochondrial membrane to continue cardiolipin synthesis. Fourth, magnesium-dependent phosphatidate cytidylyltransferase catalyzes the conversion of PA into CDP-diacylglycerol. Fifth, CDP-diacylglycerol--glycerol-3-phosphate 3-phosphatidyltransferase synthesizes phosphatidylglycerophosphate (PGP). Sixth, phosphatidylglycerophosphatase and protein-tyrosine phosphatase dephosphorylates PGP to form phosphatidylglycerol (PG). Last, cardiolipin synthase catalyzes the synthesis of cardiolipin by transferring a phosphatidyl group from a second CDP-diacylglycerol to PG. It requires a divalent metal cation cofactor.

References:
PMID 3027100, PMID 3755721, PMID 3015943, PMID 1721057, PMID 16682971, PMID 16141072